Transport in an organism or community that the file does not name (part 9 of 13)
Subsystem of iRno_heart (BonnieDougherty/Cardiotoxicity), a genome-scale metabolic model of an organism or community that the file does not name. It holds 2775 reactions and 436 genes.

1608. RCR20775
   AMP [cytosol] <=> AMP [compartment l]

1609. RCR20779
   CMP [cytosol] <=> CMP [compartment l]

1610. RCR20781
   dTMP [cytosol] <=> dTMP [compartment l]

1611. RCR20785
   CoA [cytosol] <=> CoA [compartment l]
   Evidence: PMID 6313022

1612. RCR20786
   dephospho-CoA [cytosol] <=> dephospho-CoA [compartment l]
   Evidence: PMID 6313022

1613. RCR20788
   10-formyl-THF [cytosol] <=> 10-formyl-THF [compartment l]
   Evidence: PMID 11375437

1614. RCR20789
   pentaglutamyl-folate(DHF) [cytosol] => pentaglutamyl-folate(DHF) [compartment l]
   Evidence: PMID 11375437

1615. RCR20792
   dihydrofolate [cytosol] <=> dihydrofolate [compartment l]
   Evidence: PMID 11375437

1616. RCR20793
   THF [cytosol] <=> THF [compartment l]
   Evidence: PMID 11375437

1617. RCR20794
   beta-GalNAc-globoside [cytosol] <=> beta-GalNAc-globoside [compartment l]
   Evidence: PMID 15907394

1618. RCR20795
   alpha-GalNAc-globoside [cytosol] <=> alpha-GalNAc-globoside [compartment l]
   Evidence: PMID 15907394

1619. RCR20797
   globoside [cytosol] <=> globoside [compartment l]

1620. RCR20798
   sulfatide galactocerebroside [cytosol] <=> sulfatide galactocerebroside [compartment l]

1621. RCR20799
   digalactosylceramide [cytosol] <=> digalactosylceramide [compartment l]

1622. RCR20800
   phosphocholine [cytosol] <=> phosphocholine [compartment l]

1623. RCR20801
   N-acetylgalactosamine [compartment l] => N-acetylgalactosamine [cytosol]
   Evidence: PMID 2784441, 3753439

1624. RCR20896
   N-acetylgalactosamine [cytosol] <=> N-acetylgalactosamine [Golgi apparatus]

1625. RCR20802
   dAMP [cytosol] <=> dAMP [compartment l]

1626. RCR20804
   formaldehyde [cytosol] <=> formaldehyde [compartment l]

1627. RCR20805
   maltotriose [cytosol] <=> maltotriose [compartment l]

1628. RCR20806
   methanol [cytosol] <=> methanol [compartment l]

1629. RCR20808
   UDP [cytosol] <=> UDP [compartment l]

1630. RCR20809
   H+ [cytosol] + L-iduronic acid [cytosol] <=> H+ [compartment l] + L-iduronic acid [compartment l]
   Genes: 363103
   Evidence: PMID 10581036, 2768261, 9852127

1631. RCR20810
   fatty acid-LD-TG1 pool [compartment l] => fatty acid-LD-TG1 pool [cytosol]

1632. RCR20811
   fatty acid-LD-PC pool [compartment l] => fatty acid-LD-PC pool [cytosol]

1633. RCR20812
   CDP-diacylglycerol-LD-PI pool [compartment l] => CDP-diacylglycerol-LD-PI pool [endoplasmic reticulum]

1634. RCR20815
   PC-LD pool [compartment l] => PC-LD pool [endoplasmic reticulum]

1635. RCR20945
   PC-LD pool [cytosol] <=> PC-LD pool [endoplasmic reticulum]
   Genes: 29510
   Evidence: PMID 10856717

1636. RCR20818
   (10Z)-heptadecenoic acid [compartment l] => (10Z)-heptadecenoic acid [cytosol]

1637. RCR40183
   (10Z)-heptadecenoic acid [cytosol] + ATP [cytosol] + H2O [cytosol] => (10Z)-heptadecenoic acid [compartment s] + ADP [cytosol] + Pi [cytosol]
   Genes: 313210

1638. RCR40081
   (10Z)-heptadecenoic acid [compartment s] => (10Z)-heptadecenoic acid [cytosol]
   Genes: 24360 or 25598 or 79131 or 140868 or 25440 or 80841 or 94172 or 29184 or 311839 or 64822 or 499570 or 295219 or 79451 or 291582 or 100910486 or 499985

1639. RCR20819
   (11Z,14Z)-eicosadienoic acid [compartment l] => (11Z,14Z)-eicosadienoic acid [cytosol]

1640. RCR40208
   (11Z,14Z)-eicosadienoic acid [cytosol] + ATP [cytosol] + H2O [cytosol] => (11Z,14Z)-eicosadienoic acid [compartment s] + ADP [cytosol] + Pi [cytosol]
   Genes: 313210

1641. RCR40104
   (11Z,14Z)-eicosadienoic acid [compartment s] => (11Z,14Z)-eicosadienoic acid [cytosol]
   Genes: 24360 or 25598 or 79131 or 140868 or 25440 or 80841 or 94172 or 29184 or 311839 or 64822 or 499570 or 295219 or 79451 or 291582 or 100910486 or 499985

1642. RCR20820
   (11Z,14Z,17Z)-eicosatrienoic acid [compartment l] => (11Z,14Z,17Z)-eicosatrienoic acid [cytosol]

1643. RCR40199
   (11Z,14Z,17Z)-eicosatrienoic acid [cytosol] + ATP [cytosol] + H2O [cytosol] => (11Z,14Z,17Z)-eicosatrienoic acid [compartment s] + ADP [cytosol] + Pi [cytosol]
   Genes: 313210

1644. RCR40097
   (11Z,14Z,17Z)-eicosatrienoic acid [compartment s] => (11Z,14Z,17Z)-eicosatrienoic acid [cytosol]
   Genes: 24360 or 25598 or 79131 or 140868 or 25440 or 80841 or 94172 or 29184 or 311839 or 64822 or 499570 or 295219 or 79451 or 291582 or 100910486 or 499985

1645. RCR20821
   (13Z)-eicosenoic acid [compartment l] => (13Z)-eicosenoic acid [cytosol]

1646. RCR40189
   (13Z)-eicosenoic acid [cytosol] + ATP [cytosol] + H2O [cytosol] => (13Z)-eicosenoic acid [compartment s] + ADP [cytosol] + Pi [cytosol]
   Genes: 313210

1647. RCR40087
   (13Z)-eicosenoic acid [compartment s] => (13Z)-eicosenoic acid [cytosol]
   Genes: 24360 or 25598 or 79131 or 140868 or 25440 or 80841 or 94172 or 29184 or 311839 or 64822 or 499570 or 295219 or 79451 or 291582 or 100910486 or 499985

1648. RCR20822
   (13Z)-octadecenoic acid [compartment l] => (13Z)-octadecenoic acid [cytosol]

1649. RCR40185
   (13Z)-octadecenoic acid [cytosol] + ATP [cytosol] + H2O [cytosol] => (13Z)-octadecenoic acid [compartment s] + ADP [cytosol] + Pi [cytosol]
   Genes: 313210

1650. RCR40083
   (13Z)-octadecenoic acid [compartment s] => (13Z)-octadecenoic acid [cytosol]
   Genes: 24360 or 25598 or 79131 or 140868 or 25440 or 80841 or 94172 or 29184 or 311839 or 64822 or 499570 or 295219 or 79451 or 291582 or 100910486 or 499985

1651. RCR20823
   (13Z,16Z)-docosadienoic acid [compartment l] => (13Z,16Z)-docosadienoic acid [cytosol]

1652. RCR40209
   (13Z,16Z)-docosadienoic acid [cytosol] + ATP [cytosol] + H2O [cytosol] => (13Z,16Z)-docosadienoic acid [compartment s] + ADP [cytosol] + Pi [cytosol]
   Genes: 313210

1653. RCR40105
   (13Z,16Z)-docosadienoic acid [compartment s] => (13Z,16Z)-docosadienoic acid [cytosol]
   Genes: 24360 or 25598 or 79131 or 140868 or 25440 or 80841 or 94172 or 29184 or 311839 or 64822 or 499570 or 295219 or 79451 or 291582 or 100910486 or 499985

1654. RCR20824
   (4Z,7Z,10Z,13Z,16Z)-DPA [compartment l] => (4Z,7Z,10Z,13Z,16Z)-DPA [cytosol]

1655. RCR40207
   (4Z,7Z,10Z,13Z,16Z)-DPA [cytosol] + ATP [cytosol] + H2O [cytosol] => (4Z,7Z,10Z,13Z,16Z)-DPA [compartment s] + ADP [cytosol] + Pi [cytosol]
   Genes: 313210

1656. RCR40103
   (4Z,7Z,10Z,13Z,16Z)-DPA [compartment s] => (4Z,7Z,10Z,13Z,16Z)-DPA [cytosol]
   Genes: 24360 or 25598 or 79131 or 140868 or 25440 or 80841 or 94172 or 29184 or 311839 or 64822 or 499570 or 295219 or 79451 or 291582 or 100910486 or 499985
   Evidence: PMID 11788354, 12864740

1657. RCR20825
   (6Z,9Z)-octadecadienoic acid [compartment l] => (6Z,9Z)-octadecadienoic acid [cytosol]

1658. RCR40188
   (6Z,9Z)-octadecadienoic acid [cytosol] + ATP [cytosol] + H2O [cytosol] => (6Z,9Z)-octadecadienoic acid [compartment s] + ADP [cytosol] + Pi [cytosol]
   Genes: 313210

1659. RCR40086
   (6Z,9Z)-octadecadienoic acid [compartment s] => (6Z,9Z)-octadecadienoic acid [cytosol]
   Genes: 24360 or 25598 or 79131 or 140868 or 25440 or 80841 or 94172 or 29184 or 311839 or 64822 or 499570 or 295219 or 79451 or 291582 or 100910486 or 499985
   Evidence: PMID 11788354, 12864740

1660. RCR20826
   (6Z,9Z,12Z,15Z,18Z)-TPA [compartment l] => (6Z,9Z,12Z,15Z,18Z)-TPA [cytosol]

1661. RCR40206
   (6Z,9Z,12Z,15Z,18Z)-TPA [cytosol] + ATP [cytosol] + H2O [cytosol] => (6Z,9Z,12Z,15Z,18Z)-TPA [compartment s] + ADP [cytosol] + Pi [cytosol]
   Genes: 313210

1662. RCR40102
   (6Z,9Z,12Z,15Z,18Z)-TPA [compartment s] => (6Z,9Z,12Z,15Z,18Z)-TPA [cytosol]
   Genes: 24360 or 25598 or 79131 or 140868 or 25440 or 80841 or 94172 or 29184 or 311839 or 64822 or 499570 or 295219 or 79451 or 291582 or 100910486 or 499985
   Evidence: PMID 11788354, 12864740

1663. RCR20827
   (6Z,9Z,12Z,15Z,18Z,21Z)-THA [compartment l] => (6Z,9Z,12Z,15Z,18Z,21Z)-THA [cytosol]

1664. RCR40198
   (6Z,9Z,12Z,15Z,18Z,21Z)-THA [cytosol] + ATP [cytosol] + H2O [cytosol] => (6Z,9Z,12Z,15Z,18Z,21Z)-THA [compartment s] + ADP [cytosol] + Pi [cytosol]
   Genes: 313210

1665. RCR40096
   (6Z,9Z,12Z,15Z,18Z,21Z)-THA [compartment s] => (6Z,9Z,12Z,15Z,18Z,21Z)-THA [cytosol]
   Genes: 24360 or 25598 or 79131 or 140868 or 25440 or 80841 or 94172 or 29184 or 311839 or 64822 or 499570 or 295219 or 79451 or 291582 or 100910486 or 499985
   Evidence: PMID 11788354, 12864740

1666. RCR20828
   (7Z)-octadecenoic acid [compartment l] => (7Z)-octadecenoic acid [cytosol]

1667. RCR40187
   (7Z)-octadecenoic acid [cytosol] + ATP [cytosol] + H2O [cytosol] => (7Z)-octadecenoic acid [compartment s] + ADP [cytosol] + Pi [cytosol]
   Genes: 313210

1668. RCR40085
   (7Z)-octadecenoic acid [compartment s] => (7Z)-octadecenoic acid [cytosol]
   Genes: 24360 or 25598 or 79131 or 140868 or 25440 or 80841 or 94172 or 29184 or 311839 or 64822 or 499570 or 295219 or 79451 or 291582 or 100910486 or 499985

1669. RCR20829
   (7Z)-tetradecenoic acid [compartment l] => (7Z)-tetradecenoic acid [cytosol]

1670. RCR40181
   (7Z)-tetradecenoic acid [cytosol] + ATP [cytosol] + H2O [cytosol] => (7Z)-tetradecenoic acid [compartment s] + ADP [cytosol] + Pi [cytosol]
   Genes: 313210

1671. RCR40079
   (7Z)-tetradecenoic acid [compartment s] => (7Z)-tetradecenoic acid [cytosol]
   Genes: 24360 or 25598 or 79131 or 140868 or 25440 or 80841 or 94172 or 29184 or 311839 or 64822 or 499570 or 295219 or 79451 or 291582 or 100910486 or 499985

1672. RCR20830
   (9E)-tetradecenoic acid [compartment l] => (9E)-tetradecenoic acid [cytosol]

1673. RCR40180
   (9E)-tetradecenoic acid [cytosol] + ATP [cytosol] + H2O [cytosol] => (9E)-tetradecenoic acid [compartment s] + ADP [cytosol] + Pi [cytosol]
   Genes: 313210

1674. RCR40078
   (9E)-tetradecenoic acid [compartment s] => (9E)-tetradecenoic acid [cytosol]
   Genes: 24360 or 25598 or 79131 or 140868 or 25440 or 80841 or 94172 or 29184 or 311839 or 64822 or 499570 or 295219 or 79451 or 291582 or 100910486 or 499985

1675. RCR20831
   (9Z,12Z,15Z,18Z)-TTA [compartment l] => (9Z,12Z,15Z,18Z)-TTA [cytosol]

1676. RCR40205
   (9Z,12Z,15Z,18Z)-TTA [cytosol] + ATP [cytosol] + H2O [cytosol] => (9Z,12Z,15Z,18Z)-TTA [compartment s] + ADP [cytosol] + Pi [cytosol]
   Genes: 313210

1677. RCR40101
   (9Z,12Z,15Z,18Z)-TTA [compartment s] => (9Z,12Z,15Z,18Z)-TTA [cytosol]
   Genes: 24360 or 25598 or 79131 or 140868 or 25440 or 80841 or 94172 or 29184 or 311839 or 64822 or 499570 or 295219 or 79451 or 291582 or 100910486 or 499985
   Evidence: PMID 11788354, 12864740

1678. RCR20832
   (9Z,12Z,15Z,18Z,21Z)-TPA [compartment l] => (9Z,12Z,15Z,18Z,21Z)-TPA [cytosol]

1679. RCR40197
   (9Z,12Z,15Z,18Z,21Z)-TPA [cytosol] + ATP [cytosol] + H2O [cytosol] => (9Z,12Z,15Z,18Z,21Z)-TPA [compartment s] + ADP [cytosol] + Pi [cytosol]
   Genes: 313210

1680. RCR40095
   (9Z,12Z,15Z,18Z,21Z)-TPA [compartment s] => (9Z,12Z,15Z,18Z,21Z)-TPA [cytosol]
   Genes: 24360 or 25598 or 79131 or 140868 or 25440 or 80841 or 94172 or 29184 or 311839 or 64822 or 499570 or 295219 or 79451 or 291582 or 100910486 or 499985
   Evidence: PMID 11788354, 12864740

1681. RCR20833
   10,13,16,19-docosatetraenoic acid [compartment l] => 10,13,16,19-docosatetraenoic acid [cytosol]

1682. RCR40201
   10,13,16,19-docosatetraenoic acid [cytosol] + ATP [cytosol] + H2O [cytosol] => 10,13,16,19-docosatetraenoic acid [compartment s] + ADP [cytosol] + Pi [cytosol]
   Genes: 313210

1683. RCR40099
   10,13,16,19-docosatetraenoic acid [compartment s] => 10,13,16,19-docosatetraenoic acid [cytosol]
   Genes: 24360 or 25598 or 79131 or 140868 or 25440 or 80841 or 94172 or 29184 or 311839 or 64822 or 499570 or 295219 or 79451 or 291582 or 100910486 or 499985

1684. RCR20834
   10,13,16-docosatriynoic acid [compartment l] => 10,13,16-docosatriynoic acid [cytosol]

1685. RCR40210
   10,13,16-docosatriynoic acid [cytosol] + ATP [cytosol] + H2O [cytosol] => 10,13,16-docosatriynoic acid [compartment s] + ADP [cytosol] + Pi [cytosol]
   Genes: 313210

1686. RCR40106
   10,13,16-docosatriynoic acid [compartment s] => 10,13,16-docosatriynoic acid [cytosol]
   Genes: 24360 or 25598 or 79131 or 140868 or 25440 or 80841 or 94172 or 29184 or 311839 or 64822 or 499570 or 295219 or 79451 or 291582 or 100910486 or 499985

1687. RCR20835
   12,15,18,21-tetracosatetraenoic acid [compartment l] => 12,15,18,21-tetracosatetraenoic acid [cytosol]

1688. RCR40202
   12,15,18,21-tetracosatetraenoic acid [cytosol] + ATP [cytosol] + H2O [cytosol] => 12,15,18,21-tetracosatetraenoic acid [compartment s] + ADP [cytosol] + Pi [cytosol]
   Genes: 313210

1689. RCR40100
   12,15,18,21-tetracosatetraenoic acid [compartment s] => 12,15,18,21-tetracosatetraenoic acid [cytosol]
   Genes: 24360 or 25598 or 79131 or 140868 or 25440 or 80841 or 94172 or 29184 or 311839 or 64822 or 499570 or 295219 or 79451 or 291582 or 100910486 or 499985

1690. RCR20836
   13,16,19-docosatrienoic acid [compartment l] => 13,16,19-docosatrienoic acid [cytosol]

1691. RCR40200
   13,16,19-docosatrienoic acid [cytosol] + ATP [cytosol] + H2O [cytosol] => 13,16,19-docosatrienoic acid [compartment s] + ADP [cytosol] + Pi [cytosol]
   Genes: 313210

1692. RCR40098
   13,16,19-docosatrienoic acid [compartment s] => 13,16,19-docosatrienoic acid [cytosol]
   Genes: 24360 or 25598 or 79131 or 140868 or 25440 or 80841 or 94172 or 29184 or 311839 or 64822 or 499570 or 295219 or 79451 or 291582 or 100910486 or 499985

1693. RCR20837
   7-palmitoleic acid [compartment l] => 7-palmitoleic acid [cytosol]

1694. RCR40182
   7-palmitoleic acid [cytosol] + ATP [cytosol] + H2O [cytosol] => 7-palmitoleic acid [compartment s] + ADP [cytosol] + Pi [cytosol]
   Genes: 313210

1695. RCR40080
   7-palmitoleic acid [compartment s] => 7-palmitoleic acid [cytosol]
   Genes: 24360 or 25598 or 79131 or 140868 or 25440 or 80841 or 94172 or 29184 or 311839 or 64822 or 499570 or 295219 or 79451 or 291582 or 100910486 or 499985

1696. RCR20838
   8,11-eicosadienoic acid [compartment l] => 8,11-eicosadienoic acid [cytosol]

1697. RCR40192
   8,11-eicosadienoic acid [cytosol] + ATP [cytosol] + H2O [cytosol] => 8,11-eicosadienoic acid [compartment s] + ADP [cytosol] + Pi [cytosol]
   Genes: 313210

1698. RCR40090
   8,11-eicosadienoic acid [compartment s] => 8,11-eicosadienoic acid [cytosol]
   Genes: 24360 or 25598 or 79131 or 140868 or 25440 or 80841 or 94172 or 29184 or 311839 or 64822 or 499570 or 295219 or 79451 or 291582 or 100910486 or 499985

1699. RCR20839
   9-eicosenoic acid [compartment l] => 9-eicosenoic acid [cytosol]

1700. RCR40191
   9-eicosenoic acid [cytosol] + ATP [cytosol] + H2O [cytosol] => 9-eicosenoic acid [compartment s] + ADP [cytosol] + Pi [cytosol]
   Genes: 313210

1701. RCR40089
   9-eicosenoic acid [compartment s] => 9-eicosenoic acid [cytosol]
   Genes: 24360 or 25598 or 79131 or 140868 or 25440 or 80841 or 94172 or 29184 or 311839 or 64822 or 499570 or 295219 or 79451 or 291582 or 100910486 or 499985

1702. RCR20840
   9-heptadecylenic acid [compartment l] => 9-heptadecylenic acid [cytosol]

1703. RCR40184
   9-heptadecylenic acid [cytosol] + ATP [cytosol] + H2O [cytosol] => 9-heptadecylenic acid [compartment s] + ADP [cytosol] + Pi [cytosol]
   Genes: 313210

1704. RCR40082
   9-heptadecylenic acid [compartment s] => 9-heptadecylenic acid [cytosol]
   Genes: 24360 or 25598 or 79131 or 140868 or 25440 or 80841 or 94172 or 29184 or 311839 or 64822 or 499570 or 295219 or 79451 or 291582 or 100910486 or 499985

1705. RCR20841
   adrenic acid [compartment l] => adrenic acid [cytosol]

1706. RCR40204
   adrenic acid [cytosol] + ATP [cytosol] + H2O [cytosol] => ADP [cytosol] + adrenic acid [compartment s] + Pi [cytosol]
   Genes: 313210

1707. RCR40059
   adrenic acid [compartment s] => adrenic acid [cytosol]
   Genes: 24360 or 25598 or 79131 or 140868 or 25440 or 80841 or 94172 or 29184 or 311839 or 64822 or 499570 or 295219 or 79451 or 291582 or 100910486 or 499985
   Evidence: PMID 11788354, 12864740

1708. RCR41601, EC 6.2.1.-
   adrenic acid [compartment s] + Na+ [compartment s] => adrenic acid [cytosol] + Na+ [cytosol]
   Genes: 94172 or 311839 or 295219 or 291582 or 100910486
   Evidence: PMID 10479480, 12856180, 15522816

1709. RCR20842
   arachidonate [compartment l] => arachidonate [cytosol]
   Evidence: PMID 11023036, 12739169, 12856180, 12883891, 1554704, 18021224, 4553030, 793184, 8725559, 8781017

1710. RCR20843
   behenic acid [compartment l] => behenic acid [cytosol]

1711. RCR40193
   ATP [cytosol] + behenic acid [cytosol] + H2O [cytosol] => ADP [cytosol] + behenic acid [compartment s] + Pi [cytosol]
   Genes: 313210

1712. RCR40091
   behenic acid [compartment s] => behenic acid [cytosol]
   Genes: 24360 or 25598 or 79131 or 140868 or 25440 or 80841 or 94172 or 29184 or 311839 or 64822 or 499570 or 295219 or 79451 or 291582 or 100910486 or 499985

1713. RCR20844
   cerotic acid [compartment l] => cerotic acid [cytosol]

1714. RCR40196
   ATP [cytosol] + cerotic acid [cytosol] + H2O [cytosol] => ADP [cytosol] + cerotic acid [compartment s] + Pi [cytosol]
   Genes: 313210

1715. RCR40094
   cerotic acid [compartment s] => cerotic acid [cytosol]
   Genes: 24360 or 25598 or 79131 or 140868 or 25440 or 80841 or 94172 or 29184 or 311839 or 64822 or 499570 or 295219 or 79451 or 291582 or 100910486 or 499985
   Evidence: PMID 11788354, 12864740

1716. RCR20845
   cis-cetoleic acid [compartment l] => cis-cetoleic acid [cytosol]

1717. RCR40195
   ATP [cytosol] + cis-cetoleic acid [cytosol] + H2O [cytosol] => ADP [cytosol] + cis-cetoleic acid [compartment s] + Pi [cytosol]
   Genes: 313210

1718. RCR40093
   cis-cetoleic acid [compartment s] => cis-cetoleic acid [cytosol]
   Genes: 24360 or 25598 or 79131 or 140868 or 25440 or 80841 or 94172 or 29184 or 311839 or 64822 or 499570 or 295219 or 79451 or 291582 or 100910486 or 499985

1719. RCR20846
   cis-erucic acid [compartment l] => cis-erucic acid [cytosol]

1720. RCR40194
   ATP [cytosol] + cis-erucic acid [cytosol] + H2O [cytosol] => ADP [cytosol] + cis-erucic acid [compartment s] + Pi [cytosol]
   Genes: 313210

1721. RCR40092
   cis-erucic acid [compartment s] => cis-erucic acid [cytosol]
   Genes: 24360 or 25598 or 79131 or 140868 or 25440 or 80841 or 94172 or 29184 or 311839 or 64822 or 499570 or 295219 or 79451 or 291582 or 100910486 or 499985

1722. RCR20847
   cis-gondoic acid [compartment l] => cis-gondoic acid [cytosol]

1723. RCR40190
   ATP [cytosol] + cis-gondoic acid [cytosol] + H2O [cytosol] => ADP [cytosol] + cis-gondoic acid [compartment s] + Pi [cytosol]
   Genes: 313210

1724. RCR40088
   cis-gondoic acid [compartment s] => cis-gondoic acid [cytosol]
   Genes: 24360 or 25598 or 79131 or 140868 or 25440 or 80841 or 94172 or 29184 or 311839 or 64822 or 499570 or 295219 or 79451 or 291582 or 100910486 or 499985

1725. RCR20848
   cis-vaccenic acid [compartment l] => cis-vaccenic acid [cytosol]

1726. RCR40186
   ATP [cytosol] + cis-vaccenic acid [cytosol] + H2O [cytosol] => ADP [cytosol] + cis-vaccenic acid [compartment s] + Pi [cytosol]
   Genes: 313210

1727. RCR40084
   cis-vaccenic acid [compartment s] => cis-vaccenic acid [cytosol]
   Genes: 24360 or 25598 or 79131 or 140868 or 25440 or 80841 or 94172 or 29184 or 311839 or 64822 or 499570 or 295219 or 79451 or 291582 or 100910486 or 499985
   Evidence: PMID 11788354, 12864740

1728. RCR20849
   DHA [compartment l] => DHA [cytosol]

1729. RCR40403
   ATP [cytosol] + DHA [cytosol] + H2O [cytosol] => ADP [cytosol] + DHA [compartment s] + Pi [cytosol]
   Genes: 313210

1730. RCR40402
   DHA [compartment s] => DHA [cytosol]
   Genes: 24360 or 25598 or 79131 or 140868 or 25440 or 80841 or 94172 or 29184 or 311839 or 64822 or 499570 or 295219 or 79451 or 291582 or 100910486 or 499985
   Evidence: PMID 11788354, 12864740

1731. RCR41602, EC 6.2.1.-
   DHA [compartment s] + Na+ [compartment s] => DHA [cytosol] + Na+ [cytosol]
   Genes: 94172 or 311839 or 295219 or 291582 or 100910486
   Evidence: PMID 10479480, 12856180, 15522816

1732. RCR20850
   dihomo-gamma-linolenate [compartment l] => dihomo-gamma-linolenate [cytosol]

1733. RCR40409
   ATP [cytosol] + dihomo-gamma-linolenate [cytosol] + H2O [cytosol] => ADP [cytosol] + dihomo-gamma-linolenate [compartment s] + Pi [cytosol]
   Genes: 313210
   Evidence: PMID 16858612

1734. RCR40408
   dihomo-gamma-linolenate [compartment s] => dihomo-gamma-linolenate [cytosol]
   Genes: 24360 or 25598 or 79131 or 140868 or 25440 or 80841 or 94172 or 29184 or 311839 or 64822 or 499570 or 295219 or 79451 or 291582 or 100910486 or 499985
   Evidence: PMID 12856180, 12883891, 11023036, 1554704, 18021224, 4553030, 793184, 8725559, 8781017, 12739169, 11788354, 12864740

1735. RCR20851
   DPA [compartment l] => DPA [cytosol]

1736. RCR40401
   ATP [cytosol] + DPA [cytosol] + H2O [cytosol] => ADP [cytosol] + DPA [compartment s] + Pi [cytosol]
   Genes: 313210

1737. RCR40400
   DPA [compartment s] => DPA [cytosol]
   Genes: 24360 or 25598 or 79131 or 140868 or 25440 or 80841 or 94172 or 29184 or 311839 or 64822 or 499570 or 295219 or 79451 or 291582 or 100910486 or 499985
   Evidence: PMID 11788354, 12864740

1738. RCR20852
   eicosanoate [compartment l] => eicosanoate [cytosol]

1739. RCR40379
   ATP [cytosol] + eicosanoate [cytosol] + H2O [cytosol] => ADP [cytosol] + eicosanoate [compartment s] + Pi [cytosol]
   Genes: 313210

1740. RCR40378
   eicosanoate [compartment s] => eicosanoate [cytosol]
   Genes: 24360 or 25598 or 79131 or 140868 or 25440 or 80841 or 94172 or 29184 or 311839 or 64822 or 499570 or 295219 or 79451 or 291582 or 100910486 or 499985
   Evidence: PMID 11788354, 12864740

1741. RCR41599, EC 6.2.1.-
   eicosanoate [compartment s] + Na+ [compartment s] => eicosanoate [cytosol] + Na+ [cytosol]
   Genes: 94172 or 311839 or 295219 or 291582 or 100910486
   Evidence: PMID 10479480, 12856180, 15522816

1742. RCR20853
   elaidate [compartment l] => elaidate [cytosol]

1743. RCR40375
   ATP [cytosol] + elaidate [cytosol] + H2O [cytosol] => ADP [cytosol] + elaidate [compartment s] + Pi [cytosol]
   Genes: 313210
   Evidence: PMID 16858612

1744. RCR40374
   elaidate [compartment s] => elaidate [cytosol]
   Genes: 24360 or 25598 or 79131 or 140868 or 25440 or 80841 or 94172 or 29184 or 311839 or 64822 or 499570 or 295219 or 79451 or 291582 or 100910486 or 499985
   Evidence: PMID 12856180, 12883891, 11023036, 1554704, 18021224, 4553030, 793184, 8725559, 8781017, 12739169, 11788354, 12864740

1745. RCR20854
   EPA [compartment l] => EPA [cytosol]

1746. RCR20694
   EPA [cytosol] <=> EPA [compartment p]

1747. RCR20726
   EPA [cytosol] <=> EPA [nucleus]

1748. RCR20964
   EPA [cytosol] <=> EPA [endoplasmic reticulum]

1749. RCR40399
   ATP [cytosol] + EPA [cytosol] + H2O [cytosol] => ADP [cytosol] + EPA [compartment s] + Pi [cytosol]
   Genes: 313210

1750. RCR40398
   EPA [compartment s] => EPA [cytosol]
   Genes: 24360 or 25598 or 79131 or 140868 or 25440 or 80841 or 94172 or 29184 or 311839 or 64822 or 499570 or 295219 or 79451 or 291582 or 100910486 or 499985
   Evidence: PMID 11788354, 12864740

1751. RCR20855
   gamma-linolenate [compartment l] => gamma-linolenate [cytosol]
   Evidence: PMID 11023036, 12739169, 12856180, 12883891, 1554704, 18021224, 4553030, 793184, 8725559, 8781017

1752. RCR40407
   ATP [cytosol] + gamma-linolenate [cytosol] + H2O [cytosol] => ADP [cytosol] + gamma-linolenate [compartment s] + Pi [cytosol]
   Genes: 313210
   Evidence: PMID 16858612

1753. RCR40406
   gamma-linolenate [compartment s] => gamma-linolenate [cytosol]
   Genes: 24360 or 25598 or 79131 or 140868 or 25440 or 80841 or 94172 or 29184 or 311839 or 64822 or 499570 or 295219 or 79451 or 291582 or 100910486 or 499985
   Evidence: PMID 12883891, 12856180, 11023036, 1554704, 18021224, 4553030, 793184, 8725559, 8781017, 12739169, 11788354, 12864740

1754. RCR20856
   henicosanoic acid [compartment l] => henicosanoic acid [cytosol]

1755. RCR40383
   ATP [cytosol] + H2O [cytosol] + henicosanoic acid [cytosol] => ADP [cytosol] + henicosanoic acid [compartment s] + Pi [cytosol]
   Genes: 313210

1756. RCR40382
   henicosanoic acid [compartment s] => henicosanoic acid [cytosol]
   Genes: 24360 or 25598 or 79131 or 140868 or 25440 or 80841 or 94172 or 29184 or 311839 or 64822 or 499570 or 295219 or 79451 or 291582 or 100910486 or 499985

1757. RCR20857
   lauric acid [compartment l] => lauric acid [cytosol]

1758. RCR40355
   ATP [cytosol] + H2O [cytosol] + lauric acid [cytosol] => ADP [cytosol] + lauric acid [compartment s] + Pi [cytosol]
   Evidence: PMID 16858612

1759. RCR40354
   lauric acid [compartment s] => lauric acid [cytosol]
   Genes: 24360 or 25598 or 79131 or 140868 or 25440 or 80841 or 94172 or 29184 or 311839 or 64822 or 499570 or 295219 or 79451 or 291582 or 100910486 or 499985
   Evidence: PMID 12856180, 12883891, 11023036, 1554704, 18021224, 4553030, 793184, 8725559, 8781017, 12739169

1760. RCR20858
   lignocerate [compartment l] => lignocerate [cytosol]

1761. RCR40387
   ATP [cytosol] + H2O [cytosol] + lignocerate [cytosol] => ADP [cytosol] + lignocerate [compartment s] + Pi [cytosol]
   Genes: 313210
   Evidence: PMID 16858612

1762. RCR40386
   lignocerate [compartment s] => lignocerate [cytosol]
   Genes: 24360 or 25598 or 79131 or 140868 or 25440 or 80841 or 94172 or 29184 or 311839 or 64822 or 499570 or 295219 or 79451 or 291582 or 100910486 or 499985
   Evidence: PMID 12856180, 12883891, 11023036, 1554704, 18021224, 4553030, 793184, 8725559, 8781017, 12739169, 11788354, 12864740

1763. RCR41603, EC 6.2.1.-
   lignocerate [compartment s] + Na+ [compartment s] => lignocerate [cytosol] + Na+ [cytosol]
   Genes: 94172 or 311839 or 295219 or 291582 or 100910486
   Evidence: PMID 10479480, 12856180, 15522816

1764. RCR20859
   linoleate [compartment l] => linoleate [cytosol]
   Evidence: PMID 11023036, 12739169, 12856180, 12883891, 1554704, 18021224, 4553030, 793184, 8725559, 8781017

1765. RCR40405
   ATP [cytosol] + H2O [cytosol] + linoleate [cytosol] => ADP [cytosol] + linoleate [compartment s] + Pi [cytosol]
   Genes: 313210
   Evidence: PMID 16858612

1766. RCR40404
   linoleate [compartment s] => linoleate [cytosol]
   Genes: 24360 or 25598 or 79131 or 140868 or 25440 or 80841 or 94172 or 29184 or 311839 or 64822 or 499570 or 295219 or 79451 or 291582 or 100910486 or 499985
   Evidence: PMID 12883891, 12856180, 11023036, 1554704, 18021224, 4553030, 793184, 8725559, 8781017, 12739169, 11788354, 12864740

1767. RCR20860
   linolenate [compartment l] => linolenate [cytosol]
   Evidence: PMID 11023036, 12739169, 12856180, 12883891, 1554704, 18021224, 4553030, 793184, 8725559, 8781017

1768. RCR40393
   ATP [cytosol] + H2O [cytosol] + linolenate [cytosol] => ADP [cytosol] + linolenate [compartment s] + Pi [cytosol]
   Genes: 313210
   Evidence: PMID 16858612

1769. RCR40392
   linolenate [compartment s] => linolenate [cytosol]
   Genes: 24360 or 25598 or 79131 or 140868 or 25440 or 80841 or 94172 or 29184 or 311839 or 64822 or 499570 or 295219 or 79451 or 291582 or 100910486 or 499985
   Evidence: PMID 12883891, 12856180, 11023036, 1554704, 18021224, 4553030, 793184, 8725559, 8781017, 12739169, 11788354, 12864740

1770. RCR20861
   margaric acid [compartment l] => margaric acid [cytosol]

1771. RCR40369
   ATP [cytosol] + H2O [cytosol] + margaric acid [cytosol] => ADP [cytosol] + margaric acid [compartment s] + Pi [cytosol]
   Genes: 313210

1772. RCR40368
   margaric acid [compartment s] => margaric acid [cytosol]
   Genes: 24360 or 25598 or 79131 or 140868 or 25440 or 80841 or 94172 or 29184 or 311839 or 64822 or 499570 or 295219 or 79451 or 291582 or 100910486 or 499985

1773. RCR20862
   mead acid [compartment l] => mead acid [cytosol]

1774. RCR40381
   ATP [cytosol] + H2O [cytosol] + mead acid [cytosol] => ADP [cytosol] + mead acid [compartment s] + Pi [cytosol]
   Genes: 313210

1775. RCR40380
   mead acid [compartment s] => mead acid [cytosol]
   Genes: 24360 or 25598 or 79131 or 140868 or 25440 or 80841 or 94172 or 29184 or 311839 or 64822 or 499570 or 295219 or 79451 or 291582 or 100910486 or 499985

1776. RCR20863
   myristic acid [compartment l] => myristic acid [cytosol]

1777. RCR40359
   ATP [cytosol] + H2O [cytosol] + myristic acid [cytosol] => ADP [cytosol] + myristic acid [compartment s] + Pi [cytosol]
   Genes: 313210
   Evidence: PMID 16858612

1778. RCR40358
   myristic acid [compartment s] => myristic acid [cytosol]
   Genes: 24360 or 25598 or 79131 or 140868 or 25440 or 80841 or 94172 or 29184 or 311839 or 64822 or 499570 or 295219 or 79451 or 291582 or 100910486 or 499985
   Evidence: PMID 12856180, 12883891, 11023036, 1554704, 18021224, 4553030, 793184, 8725559, 8781017, 12739169, 10811962, 11161786

1779. RCR20864
   nervonic acid [compartment l] => nervonic acid [cytosol]

1780. RCR40389
   ATP [cytosol] + H2O [cytosol] + nervonic acid [cytosol] => ADP [cytosol] + nervonic acid [compartment s] + Pi [cytosol]
   Genes: 313210

1781. RCR40388
   nervonic acid [compartment s] => nervonic acid [cytosol]
   Genes: 24360 or 25598 or 79131 or 140868 or 25440 or 80841 or 94172 or 29184 or 311839 or 64822 or 499570 or 295219 or 79451 or 291582 or 100910486 or 499985
   Evidence: PMID 11788354, 12864740

1782. RCR41604, EC 6.2.1.-
   Na+ [compartment s] + nervonic acid [compartment s] => Na+ [cytosol] + nervonic acid [cytosol]
   Genes: 94172 or 311839 or 295219 or 291582 or 100910486
   Evidence: PMID 10479480, 12856180, 15522816

1783. RCR20865
   nonadecylic acid [compartment l] => nonadecylic acid [cytosol]

1784. RCR40377
   ATP [cytosol] + H2O [cytosol] + nonadecylic acid [cytosol] => ADP [cytosol] + nonadecylic acid [compartment s] + Pi [cytosol]
   Genes: 313210

1785. RCR40376
   nonadecylic acid [compartment s] => nonadecylic acid [cytosol]
   Genes: 24360 or 25598 or 79131 or 140868 or 25440 or 80841 or 94172 or 29184 or 311839 or 64822 or 499570 or 295219 or 79451 or 291582 or 100910486 or 499985

1786. RCR20866
   oleate [compartment l] => oleate [cytosol]
   Evidence: PMID 11023036, 12739169, 12856180, 12883891, 1554704, 18021224, 4553030, 793184, 8725559, 8781017

1787. RCR40373
   ATP [cytosol] + H2O [cytosol] + oleate [cytosol] => ADP [cytosol] + oleate [compartment s] + Pi [cytosol]
   Genes: 313210
   Evidence: PMID 16858612

1788. RCR40372
   oleate [compartment s] => oleate [cytosol]
   Genes: 24360 or 25598 or 79131 or 140868 or 25440 or 80841 or 94172 or 29184 or 311839 or 64822 or 499570 or 295219 or 79451 or 291582 or 100910486 or 499985
   Evidence: PMID 12883891, 12856180, 11023036, 1554704, 18021224, 4553030, 793184, 8725559, 8781017, 12739169, 11788354, 12864740

1789. RCR41597, EC 6.2.1.-
   Na+ [compartment s] + oleate [compartment s] => Na+ [cytosol] + oleate [cytosol]
   Genes: 94172 or 311839 or 295219 or 291582 or 100910486
   Evidence: PMID 12856180, 15522816

1790. RCR20867
   omega-3-arachidonic acid [compartment l] => omega-3-arachidonic acid [cytosol]

1791. RCR40397
   ATP [cytosol] + H2O [cytosol] + omega-3-arachidonic acid [cytosol] => ADP [cytosol] + omega-3-arachidonic acid [compartment s] + Pi [cytosol]
   Genes: 313210

1792. RCR40396
   omega-3-arachidonic acid [compartment s] => omega-3-arachidonic acid [cytosol]
   Genes: 24360 or 25598 or 79131 or 140868 or 25440 or 80841 or 94172 or 29184 or 311839 or 64822 or 499570 or 295219 or 79451 or 291582 or 100910486 or 499985
   Evidence: PMID 11788354, 12864740

1793. RCR20868
   palmitate [compartment l] => palmitate [cytosol]
   Evidence: PMID 11023036, 12739169, 12856180, 12883891, 1554704, 18021224, 4553030, 793184, 8725559, 8781017

1794. RCR20869
   palmitolate [compartment l] => palmitolate [cytosol]
   Evidence: PMID 11023036, 12739169, 12856180, 12883891, 1554704, 18021224, 4553030, 793184, 8725559, 8781017

1795. RCR40367
   ATP [cytosol] + H2O [cytosol] + palmitolate [cytosol] => ADP [cytosol] + palmitolate [compartment s] + Pi [cytosol]
   Genes: 313210
   Evidence: PMID 16858612

1796. RCR40366
   palmitolate [compartment s] => palmitolate [cytosol]
   Genes: 24360 or 25598 or 79131 or 140868 or 25440 or 80841 or 94172 or 29184 or 311839 or 64822 or 499570 or 295219 or 79451 or 291582 or 100910486 or 499985
   Evidence: PMID 12856180, 12883891, 11023036, 1554704, 18021224, 4553030, 793184, 8725559, 8781017, 12739169, 11788354, 12864740

1797. RCR20870
   pentadecylic acid [compartment l] => pentadecylic acid [cytosol]

1798. RCR40363
   ATP [cytosol] + H2O [cytosol] + pentadecylic acid [cytosol] => ADP [cytosol] + pentadecylic acid [compartment s] + Pi [cytosol]
   Genes: 313210

1799. RCR40362
   pentadecylic acid [compartment s] => pentadecylic acid [cytosol]
   Genes: 24360 or 25598 or 79131 or 140868 or 25440 or 80841 or 94172 or 29184 or 311839 or 64822 or 499570 or 295219 or 79451 or 291582 or 100910486 or 499985

1800. RCR20871
   physeteric acid [compartment l] => physeteric acid [cytosol]

1801. RCR40361
   ATP [cytosol] + H2O [cytosol] + physeteric acid [cytosol] => ADP [cytosol] + physeteric acid [compartment s] + Pi [cytosol]
   Genes: 313210

1802. RCR40360
   physeteric acid [compartment s] => physeteric acid [cytosol]
   Genes: 24360 or 25598 or 79131 or 140868 or 25440 or 80841 or 94172 or 29184 or 311839 or 64822 or 499570 or 295219 or 79451 or 291582 or 100910486 or 499985

1803. RCR20872
   stearate [compartment l] => stearate [cytosol]

1804. RCR40371
   ATP [cytosol] + H2O [cytosol] + stearate [cytosol] => ADP [cytosol] + Pi [cytosol] + stearate [compartment s]
   Genes: 313210
   Evidence: PMID 16858612

1805. RCR40370
   stearate [compartment s] => stearate [cytosol]
   Genes: 24360 or 25598 or 79131 or 140868 or 25440 or 80841 or 94172 or 29184 or 311839 or 64822 or 499570 or 295219 or 79451 or 291582 or 100910486 or 499985
   Evidence: PMID 12883891, 12856180, 11023036, 1554704, 18021224, 4553030, 793184, 8725559, 8781017, 12739169, 11788354, 12864740

1806. RCR41598, EC 6.2.1.-
   Na+ [compartment s] + stearate [compartment s] => Na+ [cytosol] + stearate [cytosol]
   Genes: 94172 or 311839 or 295219 or 291582 or 100910486
   Evidence: PMID 12856180, 15522816

1807. RCR20873
   stearidonic acid [compartment l] => stearidonic acid [cytosol]
   Evidence: PMID 11023036, 12739169, 12856180, 12883891, 1554704, 18021224, 4553030, 793184, 8725559, 8781017

1808. RCR40395
   ATP [cytosol] + H2O [cytosol] + stearidonic acid [cytosol] => ADP [cytosol] + Pi [cytosol] + stearidonic acid [compartment s]
   Genes: 313210

1809. RCR40394
   stearidonic acid [compartment s] => stearidonic acid [cytosol]
   Genes: 24360 or 25598 or 79131 or 140868 or 25440 or 80841 or 94172 or 29184 or 311839 or 64822 or 499570 or 295219 or 79451 or 291582 or 100910486 or 499985
   Evidence: PMID 11788354, 12864740

1810. RCR20874
   tricosanoic acid [compartment l] => tricosanoic acid [cytosol]

1811. RCR40385
   ATP [cytosol] + H2O [cytosol] + tricosanoic acid [cytosol] => ADP [cytosol] + Pi [cytosol] + tricosanoic acid [compartment s]
   Genes: 313210

1812. RCR40384
   tricosanoic acid [compartment s] => tricosanoic acid [cytosol]
   Genes: 24360 or 25598 or 79131 or 140868 or 25440 or 80841 or 94172 or 29184 or 311839 or 64822 or 499570 or 295219 or 79451 or 291582 or 100910486 or 499985

1813. RCR20875
   tridecylic acid [compartment l] => tridecylic acid [cytosol]

1814. RCR40357
   ATP [cytosol] + H2O [cytosol] + tridecylic acid [cytosol] => ADP [cytosol] + Pi [cytosol] + tridecylic acid [compartment s]
   Genes: 313210

1815. RCR40356
   tridecylic acid [compartment s] => tridecylic acid [cytosol]
   Genes: 24360 or 25598 or 79131 or 140868 or 25440 or 80841 or 94172 or 29184 or 311839 or 64822 or 499570 or 295219 or 79451 or 291582 or 100910486 or 499985